AGORA2 Staphylococcus aureus subsp aureus M1015: ROS detoxification
Organism: Staphylococcus aureus subsp aureus M1015
3 reactions and 8 genes.

reaction | equation | compartment | EC | gene rule | PMID
SPODM: Superoxide Dismutase | 2 H+ + 2 superoxide -> Hydrogen peroxide + O2 | cytosol | 1.15.1.1 | (SAVG_RS10775 or SAVG_RS16855) or (SAVG_RS16855 or SAVG_RS10775) | -
THIORDXi: hydrogen peroxide reductase (thioredoxin) | Hydrogen peroxide + Reduced thioredoxin -> 2 H2O + Oxidized thioredoxin | cytosol | 1.11.1.7 | SAVG_RS07125 or SAVG_RS12715 or SAVG_RS15590 or SAVG_RS07100 or SAVG_RS08415 | -
r0010: Hydrogen-Peroxide:Hydrogen-Peroxide Oxidoreductase Ec:1.11.1.6 | 2 Hydrogen peroxide -> 2 H2O + O2 | cytosol | 1.11.1.6 | SAVG_RS09390 | -

Genes: SAVG_RS10775, SAVG_RS16855, SAVG_RS07125, SAVG_RS12715, SAVG_RS15590, SAVG_RS07100, SAVG_RS08415, SAVG_RS09390